bin18.mdl (vicru93/Community-scale-metabolic-modelling-in-AD): Histidine metabolism
Organism: an organism or community that the file does not name
10 reactions and 16 genes.
The model file names no subsystems; reactions are grouped by the subsystem or pathway that their identifiers have in BiGG, VMH, KEGG or MetaCyc, so a group may be only a fragment of its pathway.

- 2-Oxoglutarate + L-histidinol-phosphate ⇌ L-Glutamate + imidazole acetol-phosphate in the cytosol. 5-Amino-2-oxopentanoate:2-oxoglutarate aminotransferase (EC 2.6.1.9), encoded by bin18.fa_assembly.RAST.CDS.82 and bin18.fa_assembly.RAST.CDS.1142. Rhea 23747; KEGG R03243; MetaNetX MNXR95852.
- ATP + PRPP → PPi + H+ + Phosphoribosyl-ATP in the cytosol. 1-(5-phospho-D-ribosyl)-ATP:diphosphate phospho-alpha-D-ribosyl-transferase (EC 2.4.2.17), encoded by bin18.fa_assembly.RAST.CDS.1032 and bin18.fa_assembly.RAST.CDS.1552. Rhea 18476; KEGG R01071; MetaNetX MNXR139023, MNXR96132.
- H2O + Phosphoribosyl-ATP → PPi + 2 H+ + Phosphoribosyl-AMP in the cytosol. Phosphoribosyl-ATP pyrophosphohydrolase (EC 3.6.1.31), encoded by bin18.fa_assembly.RAST.CDS.847_mRNA and bin18.fa_assembly.RAST.CDS.847. Rhea 22831, 22829; KEGG R04035; MetaNetX MNXR139237, MNXR103155.
- H2O + Phosphoribosyl-AMP ⇌ phosphoribosylformiminoaicar-phosphate in the cytosol. 1-(5-phospho-D-ribosyl)-AMP 1,6-hydrolase (EC 3.5.4.19), encoded by bin18.fa_assembly.RAST.CDS.1402 and bin18.fa_assembly.RAST.CDS.1402_mRNA. Rhea 20050, 20052; KEGG R04037; MetaNetX MNXR103154.
- H+ + phosphoribosylformiminoaicar-phosphate ⇌ phosphoribulosylformimino-AICAR-phosphate in the cytosol. N-(5'-Phospho-D-ribosylformimino)-5-amino-1- (5''-phospho-D-ribosyl)-4-imidazolecarboxamide ketol-isomerase (EC 5.3.1.16), encoded by bin18.fa_assembly.RAST.CDS.1333 and bin18.fa_assembly.RAST.CDS.1333_mRNA. Rhea 15472, 15470; KEGG R04640; MetaNetX MNXR103169.
- L-Glutamine + phosphoribulosylformimino-AICAR-phosphate → L-Glutamate + 2 H+ + D-erythro-imidazol-glycerol-phosphate + AICAR in the cytosol. Imidazole-glycerol-3-phosphate synthase (EC 2.4.2.-, 4.3.2.10, 4.1.3.-), encoded by bin18.fa_assembly.RAST.CDS.1529 and bin18.fa_assembly.RAST.CDS.1529_mRNA. Rhea 24796, 24795; KEGG R04558; MetaNetX MNXR100811.
- D-erythro-imidazol-glycerol-phosphate → H2O + imidazole acetol-phosphate in the cytosol. D-erythro-1-(Imidazol-4-yl)glycerol 3-phosphate hydro-lyase (EC 4.2.1.19), encoded by bin18.fa_assembly.RAST.CDS.2382 and bin18.fa_assembly.RAST.CDS.2382_mRNA. Rhea 11043, 11041; KEGG R03457; MetaNetX MNXR100813.
- H2O + L-histidinol-phosphate → Phosphate + L-Histidinol in the cytosol. L-Histidinol-phosphate phosphohydrolase (EC 3.1.3.15), no gene assigned. Rhea 14468, 14466; KEGG R03013; MetaNetX MNXR100642.
- NAD + L-Histidinol ⇌ NADH + H+ + L-Histidinal in the cytosol. L-Histidinol:NAD+ oxidoreductase (EC 1.1.1.23), encoded by bin18.fa_assembly.RAST.CDS.1907_mRNA and bin18.fa_assembly.RAST.CDS.1907. Rhea 33800, 33802; KEGG R03012; MetaNetX MNXR107887.
- H2O + NAD + L-Histidinal → NADH + 2 H+ + L-Histidine in the cytosol. L-Histidinal:NAD+ oxidoreductase (EC 1.1.1.23), encoded by bin18.fa_assembly.RAST.CDS.1907_mRNA and bin18.fa_assembly.RAST.CDS.1907. Rhea 33806, 33804; KEGG R01163; MetaNetX MNXR106847.